One subsystem of Path2Models BMID000000141767, a genome-scale metabolic model of Thermosipho melanesiensis (strain BI429 / DSM 12029): 18 reactions and 17 genes.
The model assigns no subsystems; reactions are grouped by the KEGG pathway of their KEGG reaction, so a group may be only a fragment of its pathway. Arrows are two-way because the pipeline did not curate directions.

reaction | equation | compartment | EC | gene rule | PMID
L-Valine:2-oxoglutarate aminotransferase | 3-methyl-2-oxobutanoate + L-glutamate <=> L-valine zwitterion + 2-oxoglutarate | intracellular | 2.6.1.42, 2.6.1.6 | Tmel_0673 | -
L-aspartate 1-carboxy-lyase (beta-alanine-forming) | H(+) + L-aspartate(1-) <=> CO(2) + beta-alanine zwitterion | intracellular | 4.1.1.11, 4.1.1.15 | Tmel_0284 or MetaCyc_GHM1_299_MONOMER | -
(R)-Pantoate:beta-alanine ligase (AMP-forming) | H(+) + diphosphate(3-) + AMP + (R)-pantothenate <=> beta-alanine zwitterion + ATP + (R)-pantoate | intracellular | 6.3.2.1 | Tmel_1610 or MetaCyc_GHM1_1672_MONOMER | -
Pantothenate amidohydrolase | H2O + (R)-pantothenate <=> beta-alanine zwitterion + (R)-pantoate | intracellular | 3.5.1.22 | Tmel_1610 | -
N-Carbamoyl-beta-alanine amidohydrolase | 2 H(+) + H2O + N-carbamoyl-beta-alaninate <=> CO(2) + beta-alanine zwitterion + NH4(+) | intracellular | 3.5.1.6 | - | -
N-[(R)-4'-Phosphopantothenoyl]-L-cysteine carboxy-lyase | H(+) + N-[(R)-4-phosphonatopantothenoyl]-L-cysteinate <=> CO(2) + D-pantetheine 4'-phosphate | intracellular | 4.1.1.36 | Tmel_1306 or MetaCyc_GHM1_1361_MONOMER | -
ATP:pantothenate 4'-phosphotransferase | H(+) + D-pantetheine 4'-phosphate + ADP <=> pantetheine + ATP | intracellular | 2.7.1.33, 2.7.1.34 | Tmel_1367 | -
ATP:pantetheine-4'-phosphate adenylyltransferase | H(+) + ATP + D-pantetheine 4'-phosphate <=> diphosphate(3-) + 3'-dephospho-CoA(2-) | intracellular | 2.7.7.3 | Tmel_0516 or MetaCyc_GHM1_540_MONOMER | -
ATP:dephospho-CoA 3'-phosphotransferase | H(+) + CoA + ADP <=> ATP + 3'-dephospho-CoA(2-) | intracellular | 2.7.1.24 | Tmel_1845 or MetaCyc_GHM1_1907_MONOMER | -
Dephospho-CoA nucleotidohydrolase | H2O + 3'-dephospho-CoA(2-) <=> 2 H(+) + AMP + D-pantetheine 4'-phosphate | intracellular | 3.6.1.9 | Tmel_0516 | -
(R)-4'-Phosphopantothenate:L-cysteine ligase | H(+) + diphosphate(3-) + AMP + N-[(R)-4-phosphonatopantothenoyl]-L-cysteinate <=> ATP + (R)-4'-phosphopantothenate + L-cysteine zwitterion | intracellular | 6.3.2.5 | Tmel_1306 | -
(R)-4'-Phosphopantothenate:L-cysteine ligase | (R)-4'-phosphopantothenate + L-cysteine zwitterion + CTP(3-) <=> H(+) + diphosphate(3-) + CMP + N-[(R)-4-phosphonatopantothenoyl]-L-cysteinate | intracellular | 6.3.2.5 | Tmel_1306 or MetaCyc_GHM1_1361_MONOMER | -
ATP:pantothenate 4'-phosphotransferase | H(+) + N-[(R)-4-phosphonatopantothenoyl]-L-cysteinate + ADP <=> ATP + N-[(R)-pantothenoyl]-L-cysteinate | intracellular | 2.7.1.33 | Tmel_1367 | -
ATP:pantothenate 4'-phosphotransferase | H(+) + (R)-4'-phosphopantothenate + ADP <=> ATP + (R)-pantothenate | intracellular | 2.7.1.33 | Tmel_1367 or MetaCyc_GHM1_1423_MONOMER | -
(R)-Pantoate:NADP+ 2-oxidoreductase | H(+) + NADPH + 2-dehydropantoate <=> NADP(+) + (R)-pantoate | intracellular | 1.1.1.169 | - | -
5,6-Dihydrouracil:NADP+ oxidoreductase | H(+) + uracil + NADPH <=> NADP(+) + 5,6-dihydrouracil | intracellular | 1.3.1.1, 1.3.1.2 | - | -
5,6-Dihydrouracil amidohydrolase | H2O + 5,6-dihydrouracil <=> H(+) + N-carbamoyl-beta-alaninate | intracellular | 3.5.2.2 | Tmel_0119 or MetaCyc_GHM1_125_MONOMER | -
5,10-Methylenetetrahydrofolate:3-methyl-2-oxobutanoate hydroxymethyltransferase | (6R)-5,10-methylenetetrahydrofolate + H2O + 3-methyl-2-oxobutanoate <=> (6S)-5,6,7,8-tetrahydrofolate + 2-dehydropantoate | intracellular | 2.1.2.11 | Tmel_1307 or MetaCyc_GHM1_1362_MONOMER | -

Genes: Tmel_0119, MetaCyc_GHM1_125_MONOMER, Tmel_0673, Tmel_1610, MetaCyc_GHM1_1672_MONOMER, Tmel_0284, MetaCyc_GHM1_299_MONOMER, Tmel_1845, MetaCyc_GHM1_1907_MONOMER, Tmel_1367, Tmel_1306, MetaCyc_GHM1_1361_MONOMER, MetaCyc_GHM1_1423_MONOMER, Tmel_1307, MetaCyc_GHM1_1362_MONOMER, Tmel_0516, MetaCyc_GHM1_540_MONOMER

Subsystem: Pantothenate and CoA biosynthesis